Path2Models BMID000000141260: Dioxin degradation
Organism: Methylocella silvestris (strain BL2 / DSM 15510 / NCIMB 13906)
10 reactions and 21 genes.
The model assigns no subsystems; reactions are grouped by the KEGG pathway of their KEGG reaction, so a group may be only a fragment of its pathway. Arrows are two-way because the pipeline did not curate directions.

- H(+) + NADH(2-) + acetyl-CoA(4-) <=> CoA + acetaldehyde + NAD(+) in the intracellular. acetaldehyde:NAD+ oxidoreductase (CoA-acetylating) (EC 1.2.1.10), encoded by Msil_1478 or MetaCyc_GCND_1506_MONOMER or MetaCyc_GCND_1735_MONOMER or MetaCyc_GCND_2386_MONOMER or MetaCyc_GCND_3484_MONOMER or MetaCyc_GCND_3936_MONOMER.
- pyruvate + acetaldehyde <=> 4-hydroxy-2-oxopentanoate in the intracellular. 4-hydroxy-2-oxopentanoate pyruvate-lyase (acetaldehyde-forming) (EC 4.1.3.39), encoded by Msil_1479 or MetaCyc_GCND_1507_MONOMER.
- H2O + 2-Hydroxy-2,4-pentadienoate <=> 4-hydroxy-2-oxopentanoate in the intracellular. R02601 (EC 4.2.1.-, 4.2.1.80), encoded by MetaCyc_GCND_1505_MONOMER.
- H(+) + NADH(2-) + biphenyl + dioxygen <=> (1S,2R)-3-phenylcyclohexa-3,5-diene-1,2-diol + NAD(+) in the intracellular. biphenyl,NADH2:oxygen oxidoreductase (2,3-hydroxylating) (EC 1.14.12.18), encoded by Msil_0457 or Msil_1467 or Msil_1470.
- H(+) + biphenyl + dioxygen + NADPH <=> (1S,2R)-3-phenylcyclohexa-3,5-diene-1,2-diol + NADP(+) in the intracellular. biphenyl,NADH:oxygen oxidoreductase (2,3-hydroxylating) (EC 1.14.12.18), encoded by Msil_0457 or Msil_1467 or Msil_1470.
- H(+) + dioxygen + NADPH + 4-chlorobiphenyl <=> NADP(+) + (1S,2R)-3-(4-chlorophenyl)cyclohexa-3,5-diene-1,2-diol in the intracellular. R05262 (EC 1.14.12.18), encoded by Msil_0457 or Msil_1467 or Msil_1470.
- H(+) + NADH(2-) + dioxygen + 4-chlorobiphenyl <=> (1S,2R)-3-(4-chlorophenyl)cyclohexa-3,5-diene-1,2-diol + NAD(+) in the intracellular. biphenyl,NADH:oxygen oxidoreductase (2,3-hydroxylating) (EC 1.14.12.18), encoded by Msil_0457 or Msil_1467 or Msil_1470.
- 2 H(+) + NADH(2-) + salicylate + dioxygen <=> CO(2) + catechol + H2O + NAD(+) in the intracellular. salicylate,NADH:oxygen oxidoreductase (1-hydroxylating, decarboxylating) (EC 1.14.13.1), encoded by Msil_0982.
- H(+) + (3E)-2-oxohex-3-enedioate <=> CO(2) + 2-Hydroxy-2,4-pentadienoate in the intracellular. 4-Oxalocrotonate carboxy-lyase (EC 4.1.1.77), encoded by Msil_1480 or MetaCyc_GCND_1505_MONOMER or MetaCyc_GCND_1508_MONOMER.
- (3E)-2-oxohex-3-enedioate <=> (3E)-2-oxohex-3-enedioate in the intracellular. R03966 (EC 5.3.2.-, 5.3.2.6), encoded by Msil_1419 or Msil_1481 or MetaCyc_GCND_1444_MONOMER or MetaCyc_GCND_1509_MONOMER or MetaCyc_GCND_1851_MONOMER or MetaCyc_GCND_3263_MONOMER.